UMP synthesis in Arabidopsis thaliana
Subsystem of Arnold2014_WT_cold_Loopless_100220 (HAHerrmann/FluxSamplingCol0Fum2), a genome-scale metabolic model of Arabidopsis thaliana. It holds 5 reactions and 4 genes.

- Carbamoyl phosphate + Aspartate => N-Carbamoyl-L-aspartate + Orthophosphate in the chloroplast. Asp carbamoyltransferase (EC 2.1.3.2), encoded by PYRB. Closed in the default model.
- N-Carbamoyl-L-aspartate => H2O, water + Dihydroorotate in the chloroplast. DHOase_h (EC 3.5.2.3), encoded by PYR4. Closed in the default model.
- Ubiquinone + Dihydroorotate + H+, proton => Orotate + Ubiquinol in the mitochondrion. DHO dehydrogenase (EC 1.3.5.2), encoded by PYRD. Closed in the default model.
- Orotate + 5-Phosphoribosyl 1-pyrophosphate => Orotidine 5-phosphate + H+, proton + Diphosphate, Pyrophosphate in the cytosol. orO PR-transferase (EC 2.4.2.10), encoded by AT3G54470. Closed in the default model.
- Orotidine 5-phosphate + H+, proton => Uridine 5-phosphate + CO2, carbon dioxide in the cytosol. OMP decarboxylase (EC 4.1.1.23), encoded by AT3G54470. Closed in the default model.